One subsystem of EMBL GEMs Alistipes indistinctus YIT 12060, a genome-scale metabolic model of Alistipes indistinctus YIT 12060: 3 reactions and 1 gene.
The model file names no subsystems; reactions are grouped by the subsystem or pathway that their identifiers have in BiGG, VMH, KEGG or MetaCyc, so a group may be only a fragment of its pathway.

1. Mannase
   H2O + Mannotetraose → D-Mannose + Mannotriose (beta-1,4)  (cytosol)
   Genes: NQ495_RS06745

2. Mannase
   H2O + Mannotriose (beta-1,4) → D-Mannose + Mannobiose (beta-1,4)  (cytosol)
   Genes: NQ495_RS06745

3. Mannase
   H2O + Mannobiose (beta-1,4) → 2 D-Mannose  (cytosol)
   Genes: NQ495_RS06745

Subsystem: Mannan Metabolism